One subsystem of AGORA2 Streptococcus agalactiae GB00909, a genome-scale metabolic model of Streptococcus agalactiae GB00909, version 2.01: 3 reactions and 1 gene.

1. 3-Hydroxy-OPC4-CoA :NAD+ Oxidoreductase
   3-Hydroxy-OPC4-CoA + NAD+ <=> 3-Oxo-OPC4-CoA + H+ + NADH  (cytosol)
   Genes: SAG0355_RS112990

2. 3-Hydroxy-OPC6-CoA:NAD+ Oxidoreductase
   3-Hydroxy-OPC6-CoA + NAD+ <=> 3-Oxo-OPC6-CoA + H+ + NADH  (cytosol)
   Genes: SAG0355_RS112990

3. 3-Hydroxy-OPC8-CoA:NAD+ Oxidoreductase
   3-Hydroxy-OPC8-CoA + NAD+ <=> 3-Oxo-OPC8-CoA + H+ + NADH  (cytosol)
   Genes: SAG0355_RS112990

Subsystem: Fatty acid biosynthesis